Tyrosine metabolism in Thiomonas intermedia (strain K12)
Subsystem of Path2Models BMID000000141524, a genome-scale metabolic model of Thiomonas intermedia (strain K12). It holds 12 reactions and 20 genes.
The model assigns no subsystems; reactions are grouped by the KEGG pathway of their KEGG reaction, so a group may be only a fragment of its pathway. Arrows are two-way because the pipeline did not curate directions.

reaction | equation | compartment | EC | gene rule | PMID
MNXR4910_i: Succinate-semialdehyde:NADP+ oxidoreductase | 2 H(+) + succinate(2-) + NADPH <=> 4-oxobutanoate + H2O + NADP(+) | intracellular | 1.2.1.16, 1.2.1.79 | Tint_0777 or MetaCyc_GH6C_785_MONOMER | -
MNXR4909_i: Succinate-semialdehyde:NAD+ oxidoreductase | 2 H(+) + NADH(2-) + succinate(2-) <=> 4-oxobutanoate + H2O + NAD(+) | intracellular | 1.2.1.16, 1.2.1.24 | Tint_0777 | -
MNXR111_i: 3,4-dihydroxyphenylethyleneglycol:NAD+ oxidoreductase | 3,4-dihydroxyphenylethyleneglycol + NAD(+) <=> H(+) + NADH(2-) + 3,4-dihydroxymandelaldehyde | intracellular | 1.1.1.1 | Tint_1602 or MetaCyc_GH6C_688_MONOMER or MetaCyc_GH6C_1610_MONOMER or MetaCyc_GH6C_1621_MONOMER or MetaCyc_GH6C_1623_MONOMER | -
MNXR15629_i: 4-Hydroxyphenylethanol:NAD+ oxidoreductase | H(+) + NADH(2-) + (4-hydroxyphenyl)acetaldehyde <=> 2-(4-hydroxyphenyl)ethanol + NAD(+) | intracellular | 1.1.1.1, 1.1.1.90 | MetaCyc_GH6C_688_MONOMER or MetaCyc_GH6C_1610_MONOMER or MetaCyc_GH6C_1621_MONOMER or MetaCyc_GH6C_1623_MONOMER | -
MNXR15471_i: 3-Maleylpyruvate cis-trans-isomerase | 3-maleylpyruvate <=> 3-fumarylpyruvate | intracellular | 5.2.1.2, 5.2.1.4 | Tint_1004 | -
MNXR32524_i: L-tyrosine:2-oxoglutarate aminotransferase | 2-oxoglutarate + L-tyrosine zwitterion <=> 3-(4-hydroxyphenyl)pyruvate + L-glutamate | intracellular | 2.6.1.1, 2.6.1.5, 2.6.1.57, 2.6.1.9 | Tint_0863 or Tint_1869 or Tint_1849 or MetaCyc_GH6C_1877_MONOMER or MetaCyc_GH6C_2144_MONOMER | -
MNXR120_i: 4-Hydroxyphenylpyruvate:oxygen oxidoreductase (hydroxylating,decarboxylating) | CO(2) + homogentisate <=> 3-(4-hydroxyphenyl)pyruvate + dioxygen | intracellular | 1.13.11.27 | Tint_1002 or MetaCyc_GH6C_1011_MONOMER | -
MNXR14134_i: L-Tyrosine:oxygen oxidoreductase (deaminating) | H(+) + H2O + dioxygen + L-tyrosine zwitterion <=> H(+) + NH4(+) + 3-(4-hydroxyphenyl)pyruvate + hydrogen peroxide | intracellular | 1.4.3.2 | Tint_0863 or Tint_1849 or Tint_1869 | -
MNXR18726_i: L-tyrosine:pyruvate aminotransferase | pyruvate + L-tyrosine zwitterion <=> 3-(4-hydroxyphenyl)pyruvate + L-alanine zwitterion | intracellular | 2.6.1.58 | Tint_0863 or Tint_1849 or Tint_1869 | -
MNXR2959_i: Homogentisate:oxygen 1,2-oxidoreductase (decyclizing) | H(+) + 4-maleylacetoacetate <=> homogentisate + dioxygen | intracellular | 1.13.11.5 | - | -
MNXR3379_i: 4-Maleylacetoacetate cis-trans-isomerase | 4-maleylacetoacetate <=> 4-fumarylacetoacetate(2-) | intracellular | 5.2.1.2 | MetaCyc_GH6C_1013_MONOMER | -
MNXR2339_i: 4-fumarylacetoacetate fumarylhydrolase | H2O + 4-fumarylacetoacetate(2-) <=> H(+) + acetoacetate + fumarate(2-) | intracellular | 3.7.1.2 | Tint_1005 or MetaCyc_GH6C_1014_MONOMER or MetaCyc_GH6C_1263_MONOMER or MetaCyc_GH6C_3033_MONOMER | -